B_producta (DriesClose/Validation-PaRMMoSaHN): L-tyrosine degradation V (Stickland reaction)
Organism: an organism or community that the file does not name
15 reactions and 4 genes.

- 2-Oxoglutarate + L-Tryptophan <-> L-Glutamate + Indolepyruvate in the cytosol. L-Tryptophan:2-oxoglutarate aminotransferase (EC 2.6.1.1, 2.6.1.57, 2.6.1.27), encoded by OCPOBL_02380 or OCPOBL_04985.
- 2-Oxoglutarate + 5-Hydroxy-L-tryptophan <-> L-Glutamate + 5-Hydroxyindolepyruvate in the cytosol. 5-Hydroxy-L-tryptophan:2-oxoglutarate aminotransferase (EC 2.6.1.1, 2.6.1.57, 2.6.1.27), encoded by OCPOBL_02380 or OCPOBL_04985.
- NAD + Indolelactate <-> H+ + NADH + Indolepyruvate in the cytosol. Indolelactate:NAD+ oxidoreductase (EC 1.1.1.110, 1.1.1.222), encoded by OCPOBL_04210.
- NAD + PLCT <-> H+ + NADH + Phenylpyruvate in the cytosol. Phenyllactate:NAD+ oxidoreductase (EC 1.1.1.110, 1.1.1.222), encoded by OCPOBL_04210.
- NADP + PLCT <-> H+ + NADPH + Phenylpyruvate in the cytosol. Phenyllactate:NADP+ oxidoreductase (EC 1.1.1.110, 1.1.1.222), encoded by OCPOBL_04210.
- NAD + HPL <-> H+ + NADH + p-hydroxyphenylpyruvate in the cytosol. 4-hydroxyphenyllactate:NAD+ oxidoreductase (EC 1.1.1.110, 1.1.1.222), encoded by OCPOBL_04210.
- NAD + (R)-3-(4-Hydroxyphenyl)lactate <-> H+ + NADH + p-hydroxyphenylpyruvate in the cytosol. (R)-3-(4-hydroxyphenyl)lactate:NAD+ 2-oxidoreductase (EC 1.1.1.110, 1.1.1.222), encoded by OCPOBL_04210.
- NADP + HPL <-> H+ + NADPH + p-hydroxyphenylpyruvate in the cytosol. 4-Hydroxyphenyllactate:NADP+ oxidoreductase (EC 1.1.1.110, 1.1.1.222), encoded by OCPOBL_04210.
- NADP + (R)-3-(4-Hydroxyphenyl)lactate <-> H+ + NADPH + p-hydroxyphenylpyruvate in the cytosol. (R)-3-(4-hydroxyphenyl)lactate:NADP+ 2-oxidoreductase (EC 1.1.1.110, 1.1.1.222), encoded by OCPOBL_04210.
- H+ + PLCT + Cinnamoyl-CoA -> (E)-Cinnamate + (R)-Phenyllactyl-CoA in the cytosol. (E)-cinnamoyl-CoA:(R)-phenyllactate CoA-transferase (EC 2.8.3.17), no gene assigned.
- (E)-Cinnamate + ETF-Reduced -> H+ + ETF-Oxidized + Phenylpropanoate in the cytosol. 3-(aryl)acrylate reductase (EC 1.3.8.15), encoded by OCPOBL_18970.
- Indolelactate + (E)-3-(indol-3-yl)acryloyl-CoA <-> (R)-3-(indol-3-yl)lactoyl-CoA + (2E)-3-(1H-indol-3-yl)prop-2-enoate in the cytosol. 3-(aryl)acryloyl-CoA:(R)-3-(aryl)lactate CoA-transferase (EC 2.8.3.17), no gene assigned.
- ETF-Reduced + (2E)-3-(1H-indol-3-yl)prop-2-enoate -> H+ + ETF-Oxidized + 3-(1H-indol-3-yl)propanoate in the cytosol. 3-(aryl)acrylate reductase (EC 1.3.8.15), encoded by OCPOBL_18970.
- 4-Coumaroyl-CoA + (R)-3-(4-Hydroxyphenyl)lactate <-> 4-Coumarate + (2R)-2-hydroxy-3-(4-hydroxyphenyl)propanoyl-CoA in the cytosol. 3-(aryl)acryloyl-CoA:(R)-3-(aryl)lactate CoA-transferase (EC 2.8.3.17), no gene assigned.
- 4-Coumarate + ETF-Reduced -> H+ + ETF-Oxidized + Phloretate in the cytosol. 3-(aryl)acrylate reductase (EC 1.3.8.15), encoded by OCPOBL_18970.